Isoquinoline alkaloid biosynthesis in Bordetella pertussis (strain CS)
Subsystem of Path2Models BMID000000141480, a genome-scale metabolic model of Bordetella pertussis (strain CS). It holds 2 reactions and 5 genes.
The model assigns no subsystems; reactions are grouped by the KEGG pathway of their KEGG reaction, so a group may be only a fragment of its pathway. Arrows are two-way because the pipeline did not curate directions.

reaction | equation | compartment | EC | gene rule | PMID
MNXR32524_i: L-tyrosine:2-oxoglutarate aminotransferase | 2-oxoglutarate + L-tyrosine zwitterion <-> 3-(4-hydroxyphenyl)pyruvate + L-glutamate | intracellular | 2.6.1.1, 2.6.1.5, 2.6.1.57, 2.6.1.9 | BPTD_1176 or BPTD_2160 or BPTD_3713 or BPTD_1772 or BPTD_2810 | -
MNXR14134_i: L-Tyrosine:oxygen oxidoreductase (deaminating) | H(+) + H2O + dioxygen + L-tyrosine zwitterion <-> H(+) + NH4(+) + 3-(4-hydroxyphenyl)pyruvate + hydrogen peroxide | intracellular | 1.4.3.2 | BPTD_1176 or BPTD_1772 or BPTD_2160 or BPTD_2810 or BPTD_3713 | -